# Cardiolipin Biosynthesis CL(a-13:0/i-18:0/i-13:0/i-13:0) (SMP0047322, PW048228)

Organism: Homo sapiens
Category: Disease

## Description
Cardiolipin (CL) is an important component of the inner mitochondrial membrane where it constitutes about 20% of the total lipid composition. It is essential for the optimal function of numerous enzymes that are involved in mitochondrial energy metabolism. (Wikipedia) Cardiolipin biosynthesis occurs mainly in the mitochondria, but there also exists an alternative synthesis route for CDP-diacylglycerol that takes place in the endoplasmic reticulum. This second route may supplement this pathway. All membrane-localized enzymes are coloured dark green in the image. First, dihydroxyacetone phosphate (or glycerone phosphate) from glycolysis is used by the cytosolic enzyme glycerol-3-phosphate dehydrogenase [NAD(+)] to synthesize sn-glycerol 3-phosphate. Second, the mitochondrial outer membrane enzyme glycerol-3-phosphate acyltransferase esterifies an acyl-group to the sn-1 position of sn-glycerol 3-phosphate to form 1-acyl-sn-glycerol 3-phosphate (lysophosphatidic acid or LPA). Third, the enzyme 1-acyl-sn-glycerol-3-phosphate acyltransferase converts LPA into phosphatidic acid (PA or 1,2-diacyl-sn-glycerol 3-phosphate) by esterifying an acyl-group to the sn-2 position of the glycerol backbone. PA is then transferred to the inner mitochondrial membrane to continue cardiolipin synthesis. Fourth, magnesium-dependent phosphatidate cytidylyltransferase catalyzes the conversion of PA into CDP-diacylglycerol. Fifth, CDP-diacylglycerol--glycerol-3-phosphate 3-phosphatidyltransferase synthesizes phosphatidylglycerophosphate (PGP). Sixth, phosphatidylglycerophosphatase and protein-tyrosine phosphatase dephosphorylates PGP to form phosphatidylglycerol (PG). Last, cardiolipin synthase catalyzes the synthesis of cardiolipin by transferring a phosphatidyl group from a second CDP-diacylglycerol to PG. It requires a divalent metal cation cofactor. Newly synthesized cardiolipins undergo remodeling, a process carried out by the enzyme tafazzin. A mutated tafazzin gene disrupts this post-synthetic remodeling and causes Barth syndrome (BTHS), an X-linked human disease (PMID: 16973164). BTHS patients seem to lack acyl specificity and consequently, many potential cardiolipin species can exist (PMID: 16226238).

## Proteins
Phosphatidate cytidylyltransferase 2 (CDS2, O95674); Cardiolipin synthase (CRLS1, Q9UJA2); CDP-diacylglycerol--glycerol-3-phosphate 3-phosphatidyltransferase, mitochondrial (PGS1, Q32NB8); Glycerol-3-phosphate acyltransferase 1, mitochondrial (GPAM, Q9HCL2); Glycerol-3-phosphate dehydrogenase [NAD(+)], cytoplasmic (GPD1, P21695); Phosphatidylglycerophosphatase and protein-tyrosine phosphatase 1 (PTPMT1, Q8WUK0); 1-acyl-sn-glycerol-3-phosphate acyltransferase epsilon (AGPAT5, Q9NUQ2)

## Metabolites
Anteisotridecanoyl-CoA; CDP-DG(a-13:0/i-18:0); CDP-DG(i-13:0/i-13:0); CL(a-13:0/i-18:0/i-13:0/i-13:0); Coenzyme A; Cytidine monophosphate; Cytidine triphosphate; Dihydroxyacetone phosphate; Glycerol 3-phosphate; Hydrogen Ion; Isooctadecanoyl-CoA; LPA(a-13:0/0:0); NAD; NADH; PA(a-13:0/i-18:0); PG(a-13:0/i-18:0); PGP(a-13:0/i-18:0); Phosphate; Pyrophosphate; Water

## Steps
1. NADH + Dihydroxyacetone phosphate + Hydrogen Ion => NAD + Glycerol 3-phosphate; catalysed by Glycerol-3-phosphate dehydrogenase [NAD(+)], cytoplasmic (GPD1)
2. Anteisotridecanoyl-CoA + Glycerol 3-phosphate => Coenzyme A + LPA(a-13:0/0:0); catalysed by Glycerol-3-phosphate acyltransferase 1, mitochondrial (GPAM)
3. Isooctadecanoyl-CoA + LPA(a-13:0/0:0) => Coenzyme A + PA(a-13:0/i-18:0); catalysed by 1-acyl-sn-glycerol-3-phosphate acyltransferase epsilon (AGPAT5)
4. Cytidine triphosphate + PA(a-13:0/i-18:0) => CDP-DG(a-13:0/i-18:0) + Pyrophosphate; catalysed by Phosphatidate cytidylyltransferase 2 (CDS2); EC 2.7.7.41
5. CDP-DG(a-13:0/i-18:0) + Glycerol 3-phosphate => Cytidine monophosphate + PGP(a-13:0/i-18:0); catalysed by CDP-diacylglycerol--glycerol-3-phosphate 3-phosphatidyltransferase, mitochondrial (PGS1); EC 2.7.8.5
6. Water + PGP(a-13:0/i-18:0) => PG(a-13:0/i-18:0) + Phosphate; catalysed by Phosphatidylglycerophosphatase and protein-tyrosine phosphatase 1 (PTPMT1)
7. PG(a-13:0/i-18:0) + CDP-DG(i-13:0/i-13:0) => Cytidine monophosphate + CL(a-13:0/i-18:0/i-13:0/i-13:0); catalysed by Cardiolipin synthase (CRLS1)

## Linked pathways
Glycolysis via Dihydroxyacetone phosphate

## References
PMID 16678169, PMID 21173190, PMID 22409430, PMID 18238778, PMID 16460752, PMID 24549054, PMID 7772607, PMID 14702039, PMID 17974005